Fatty acid biosynthesis in Lacticaseibacillus casei 12A
Subsystem of Lactobacillus casei 12A (Tjmoutinho/Lactobacillus), a genome-scale metabolic model of Lacticaseibacillus casei 12A. It holds 12 reactions and 6 genes.
The model file names no subsystems; reactions are grouped by the subsystem or pathway that their identifiers have in BiGG, VMH, KEGG or MetaCyc, so a group may be only a fragment of its pathway.

reaction | equation | compartment | EC | gene rule | PMID
rxn05458_c: [Acyl-carrier-protein] acetyltransferase | CoA + H+ + hexadecanoyl-acp ⇌ Palmitoyl-CoA + ACP | cytosol | - | 1051650_._4_._peg_._2007 | -
rxn05465_c: Malonyl-CoA:[acyl-carrier-protein] S-malonyltransferase | H+ + Malonyl-CoA + ACP ⇌ CoA + Malonyl-acyl-carrierprotein- | cytosol | 2.3.1.39, 2.3.1.85, 2.3.1.86 | 1051650_._4_._peg_._2007 | -
rxn05346_c: butyryl-[acyl-carrier protein]:malonyl-[acyl-carrier-protein] C-acyltransferase (decarboxylating) | Butyryl-ACP + Malonyl-acyl-carrierprotein- → CO2 + 3-Oxohexanoyl-[acp] + ACP | cytosol | 2.3.1.179, 2.3.1.180, 2.3.1.41 | (1051650_._4_._peg_._2010 or 1051650_._4_._peg_._2011) and 1051650_._4_._peg_._2005 | -
rxn05349_c: acetyl-CoA:[acyl-carrier-protein] S-acetyltransferase | Acetyl-CoA + ACP ⇌ CoA + Acetyl-ACP | cytosol | 2.3.1.179, 2.3.1.180, 2.3.1.38 | (1051650_._4_._peg_._2010 or 1051650_._4_._peg_._2011) and 1051650_._4_._peg_._2005 | -
rxn05347_c: Acyl-[acyl-carrier-protein]:malonyl-[acyl-carrier-protein] C-acyltransferase (decarboxylating) | Malonyl-acyl-carrierprotein- + Acetyl-ACP → CO2 + Acetoacetyl-ACP + ACP | cytosol | 2.3.1.179, 2.3.1.180, 2.3.1.41 | (1051650_._4_._peg_._2010 or 1051650_._4_._peg_._2011) and 1051650_._4_._peg_._2005 | -
rxn05350_c: hexanoyl-[acyl-carrier protein]:malonyl-[acyl-carrier-protein] C-acyltransferase (decarboxylating) | H+ + Hexanoyl-ACP + Malonyl-acyl-carrierprotein- → CO2 + 3-oxooctanoyl-acp + ACP | cytosol | 2.3.1.179, 2.3.1.180, 2.3.1.41 | (1051650_._4_._peg_._2010 or 1051650_._4_._peg_._2011) and 1051650_._4_._peg_._2005 | -
rxn05348_c: Decanoyl-[acyl-carrier protein]:malonyl-[acyl-carrier-protein] C-acyltransferase (decarboxylating) | Decanoyl-ACP + Malonyl-acyl-carrierprotein- → CO2 + 3-oxododecanoyl-acp + ACP | cytosol | 2.3.1.179, 2.3.1.180, 2.3.1.41 | (1051650_._4_._peg_._2010 or 1051650_._4_._peg_._2011) and 1051650_._4_._peg_._2005 | -
rxn05345_c: dodecanoyl-[acyl-carrier-protein]:malonyl-[acyl-carrier-protein] C-acyltransferase (decarboxylating) | Dodecanoyl-ACP + Malonyl-acyl-carrierprotein- → CO2 + 3-oxotetradecanoyl-acp + ACP | cytosol | 2.3.1.179, 2.3.1.180, 2.3.1.41 | (1051650_._4_._peg_._2010 or 1051650_._4_._peg_._2011) and 1051650_._4_._peg_._2005 | -
rxn05344_c: Tetradecanoyl-[acyl-carrier protein]:malonyl-[acyl-carrier-protein] C-acyltransferase (decarboxylating) | Myristoyl-ACP + Malonyl-acyl-carrierprotein- → CO2 + 3-oxohexadecanoyl-acp + ACP | cytosol | 2.3.1.179, 2.3.1.180, 2.3.1.41 | (1051650_._4_._peg_._2010 or 1051650_._4_._peg_._2011) and 1051650_._4_._peg_._2005 | -
rxn05343_c: Octanoyl-[acyl-carrier protein]:malonyl-[acyl-carrier-protein] C-acyltransferase (decarboxylating) | Octanoyl-ACP + Malonyl-acyl-carrierprotein- → CO2 + 3-oxodecanoyl-acp + ACP | cytosol | 2.3.1.179, 2.3.1.180, 2.3.1.41 | (1051650_._4_._peg_._2010 or 1051650_._4_._peg_._2011) and 1051650_._4_._peg_._2005 | -
rxn00947_c: Palmitate:CoA ligase (AMP-forming) | ATP + CoA + Palmitate → PPi + AMP + H+ + Palmitoyl-CoA | cytosol | 6.2.1.3 | 1051650_._4_._peg_._2367 | -
rxn00533_c: Acetyl-CoA:carbon-dioxide ligase (ADP-forming) | ATP + Acetyl-CoA + H2CO3 ⇌ ADP + Phosphate + H+ + Malonyl-CoA | cytosol | 6.4.1.2 | 1051650_._4_._peg_._1708 | -

Genes: 1051650_._4_._peg_._2010, 1051650_._4_._peg_._2011, 1051650_._4_._peg_._2005, 1051650_._4_._peg_._2007, 1051650_._4_._peg_._2367, 1051650_._4_._peg_._1708